One subsystem of bin_055 (David-Lee86/min-com-choc), a genome-scale metabolic model of an organism or community that the file does not name: 4 reactions and 4 genes.

- α-D-glucose 6-phosphate <-> β-D-fructofuranose 6-phosphate in the cytosol. beta-D-Glucose 6-phosphate ketol-isomerase, encoded by bin_055_contig4_165402_167066_+.
- sucrose + H2O -> β-D-fructofuranose + D-glucopyranose in the cytosol. beta-fructofuranosidase, encoded by bin_055_contig31_254216_255961_+.
- β-D-fructofuranose + ATP -> H+ + β-D-fructofuranose 6-phosphate + ADP in the cytosol. ATP:D-fructose 6-phosphotransferase, encoded by (bin_055_contig31_19011_20630_+) or (bin_055_contig24_82204_83121_+).
- D-glucopyranose + ATP -> D-glucopyranose 6-phosphate + ADP + H+ in the cytosol. ATP:D-glucose 6-phosphotransferase, encoded by bin_055_contig31_19011_20630_+.

Genes: bin_055_contig4_165402_167066_+, bin_055_contig31_254216_255961_+, bin_055_contig31_19011_20630_+, bin_055_contig24_82204_83121_+

Subsystem: sucrose degradation III (sucrose invertase)